gel_reference_model (margu2/iGEL604-GEM): Amino sugar and nucleotide sugar metabolism
Organism: an organism or community that the file does not name
28 reactions and 34 genes.

1. ATP:alpha-D-galactose 1-phosphotransferase, EC 2.7.1.6
   ATP + alpha-D-Galactose <=> ADP + alpha-D-Galactose 1-phosphate  (system)
   Genes: IB49_02510
   Note: Included by getKEGGModelForOrganism (without HMMs)

2. UDP-glucose:alpha-D-galactose-1-phosphate uridylyltransferase, EC 2.7.7.12
   UDP-glucose + alpha-D-Galactose 1-phosphate <=> UDP-alpha-D-galactose + D-Glucose 1-phosphate  (system)
   Genes: IB49_02500
   Note: Included by getKEGGModelForOrganism (without HMMs)

3. UDP-glucose 4-epimerase;, EC 5.1.3.2
   UDP-glucose <=> UDP-alpha-D-galactose  (system)
   Genes: IB49_09080
   Note: Included by getKEGGModelForOrganism (without HMMs)

4. UTP:alpha-D-glucose-1-phosphate uridylyltransferase, EC 2.7.7.9, 2.7.7.64
   UTP + D-Glucose 1-phosphate <=> Diphosphate + UDP-glucose  (system)
   Genes: IB49_08890 or IB49_09155
   Note: Included by getKEGGModelForOrganism (without HMMs)

5. UDP-glucose:NAD+ 6-oxidoreductase, EC 1.1.1.22
   H2O + 2 NAD+ + UDP-glucose <=> 2 NADH + 2 H+ + UDP-glucuronate  (system)
   Genes: IB49_09145 or IB49_14525
   Note: Included by getKEGGModelForOrganism (without HMMs)

6. UDP-glucuronate 4-epimerase, EC 5.1.3.6
   UDP-glucuronate <=> UDP-D-galacturonate  (system)
   Genes: IB49_05285 or IB49_09140
   Note: Included by getKEGGModelForOrganism (without HMMs)

7. ATP:alpha-D-glucose-1-phosphate adenylyltransferase, EC 2.7.7.27
   ATP + D-Glucose 1-phosphate <=> Diphosphate + ADP-glucose  (system)
   Genes: IB49_06305 or IB49_06310
   Note: Included by getKEGGModelForOrganism (without HMMs)

8. alpha-D-Glucose 1-phosphate 1,6-phosphomutase, EC 5.4.2.2, 5.4.2.5
   D-Glucose 1-phosphate <=> alpha-D-Glucose 6-phosphate  (system)
   Genes: IB49_09085 or IB49_13260 or IB49_12195
   Note: Included by getKEGGModelForOrganism (without HMMs)

9. ATP:alpha-D-glucose 6-phosphotransferase, EC 2.7.1.1, 2.7.1.2
   ATP + alpha-D-Glucose <=> ADP + alpha-D-Glucose 6-phosphate  (system)
   Genes: IB49_04020
   Note: Included by getKEGGModelForOrganism (without HMMs)

10. alpha-D-Glucose 6-phosphate ketol-isomerase, EC 5.3.1.9
   alpha-D-Glucose 6-phosphate <=> beta-D-Fructose 6-phosphate  (system)
   Genes: IB49_02190 or IB49_06610
   Note: Included by getKEGGModelForOrganism (without HMMs)

11. D-mannose-6-phosphate aldose-ketose-isomerase, EC 5.3.1.8
   D-Mannose 6-phosphate <=> beta-D-Fructose 6-phosphate  (system)
   Genes: IB49_09935
   Note: Included by getKEGGModelForOrganism (without HMMs)

12. D-mannose 6-phosphate 1,6-phosphomutase, EC 5.4.2.8
   D-Mannose 6-phosphate <=> D-Mannose 1-phosphate  (system)
   Genes: IB49_12195
   Note: Included by getKEGGModelForOrganism (without HMMs)

13. GTP:alpha-D-mannose-1-phosphate guanylyltransferase, EC 2.7.7.13
   GTP + D-Mannose 1-phosphate <=> Diphosphate + GDP-mannose  (system)
   Genes: IB49_12180 or IB49_09090
   Note: Included by getKEGGModelForOrganism (without HMMs)

14. N-Acetyl-D-glucosamine-6-phosphate amidohydrolase, EC 3.5.1.25
   H2O + N-Acetyl-D-glucosamine 6-phosphate <=> Acetate + D-Glucosamine 6-phosphate  (system)
   Genes: IB49_03170
   Note: Included by getKEGGModelForOrganism (without HMMs)

15. D-glucosamine-6-phosphate aminohydrolase (ketol isomerizing);, EC 3.5.99.6
   H2O + D-Glucosamine 6-phosphate => Ammonia + D-Fructose 6-phosphate  (system)
   Genes: IB49_03165
   Note: Included by getKEGGModelForOrganism (without HMMs)

16. L-glutamine:D-fructose-6-phosphate isomerase (deaminating);, EC 2.6.1.16
   L-Glutamine + D-Fructose 6-phosphate <=> L-Glutamate + D-Glucosamine 6-phosphate  (system)
   Genes: IB49_11120
   Note: Included by getKEGGModelForOrganism (without HMMs)

17. D-Glucosamine 1-phosphate 1,6-phosphomutase;, EC 5.4.2.10
   alpha-D-Glucosamine 1-phosphate <=> D-Glucosamine 6-phosphate  (system)
   Genes: IB49_11115
   Note: Included by getKEGGModelForOrganism (without HMMs)

18. protein-N(pi)-phosphohistidine:D-glucose 6-phosphotransferase, EC 2.7.1.199
   D-Glucose + Protein N(pi)-phospho-L-histidine => Protein histidine + alpha-D-Glucose 6-phosphate  (system)
   Genes: IB49_09775 or IB49_15245
   Note: Included by getKEGGModelForOrganism (without HMMs)

19. UDP-N-acetylmuramate:NADP+ oxidoreductase, EC 1.3.1.98
   NAD+ + UDP-N-acetylmuramate <=> NADH + H+ + UDP-N-acetyl-3-(1-carboxyvinyl)-D-glucosamine  (system)
   Genes: IB49_14865
   Note: Included by getKEGGModelForOrganism (without HMMs)

20. Phosphoenolpyruvate:UDP-N-acetyl-D-glucosamine 1-carboxyvinyl-transferase, EC 2.5.1.7
   UDP-N-acetyl-alpha-D-glucosamine + Phosphoenolpyruvate <=> Orthophosphate + UDP-N-acetyl-3-(1-carboxyvinyl)-D-glucosamine  (system)
   Genes: IB49_09265 or IB49_09475
   Note: Included by getKEGGModelForOrganism (without HMMs)

21. UDP-N-acetylmuramate:NADP+ oxidoreductase, EC 1.3.1.98
   NADP+ + UDP-N-acetylmuramate <=> NADPH + H+ + UDP-N-acetyl-3-(1-carboxyvinyl)-D-glucosamine  (system)
   Genes: IB49_14865
   Note: Included by getKEGGModelForOrganism (without HMMs)

22. ATP:D-fructose 6-phosphotransferase, EC 2.7.1.1, 2.7.1.4
   ATP + beta-D-Fructose => ADP + beta-D-Fructose 6-phosphate  (system)
   Genes: IB49_08420
   Note: Included by getKEGGModelForOrganism (without HMMs)

23. Acetyl-CoA:D-glucosamine-1-phosphate N-acetyltransferase, EC 2.3.1.157
   Acetyl-CoA + alpha-D-Glucosamine 1-phosphate <=> CoA + N-Acetyl-alpha-D-glucosamine 1-phosphate  (system)
   Genes: IB49_10420
   Note: Included by getKEGGModelForOrganism (without HMMs)

24. UTP:N-acetyl-alpha-D-glucosamine-1-phosphate uridylyltransferase, EC 2.7.7.23
   UTP + N-Acetyl-alpha-D-glucosamine 1-phosphate <=> Diphosphate + UDP-N-acetyl-alpha-D-glucosamine  (system)
   Genes: IB49_10420
   Note: Included by getKEGGModelForOrganism (without HMMs)

25. UDP-N-acetyl-D-glucosamine:NAD+ 6-oxidoreductase, EC 1.1.1.136
   H2O + 2 NAD+ + UDP-N-acetyl-alpha-D-glucosamine <=> 2 NADH + 2 H+ + UDP-N-acetyl-2-amino-2-deoxy-D-glucuronate  (system)
   Genes: IB49_07990
   Note: Included by getKEGGModelForOrganism (without HMMs)

26. (R)-lactate hydro-lyase (adding N-acetyl-D-glucosamine 6-phosphate; N-acetylmuramate 6-phosphate-forming), EC 4.2.1.126
   (R)-Lactate + N-Acetyl-D-glucosamine 6-phosphate <=> H2O + N-Acetylmuramic acid 6-phosphate  (system)
   Genes: IB49_01795
   Note: Included by getKEGGModelForOrganism (without HMMs)

27. protein-N(pi)-phosphohistidine:N-acetylmuramate 6-phosphotransferase, EC 2.7.1.192
   N-Acetylmuramate + Protein N(pi)-phospho-L-histidine => Protein histidine + N-Acetylmuramic acid 6-phosphate  (system)
   Genes: IB49_09775
   Note: Included by getKEGGModelForOrganism (without HMMs)

28. 2,3-diacetamido-2,3-dideoxy-alpha-D-glucuronate 2-epimerase, EC 5.1.3.23
   UDP-2,3-diacetamido-2,3-dideoxy-alpha-D-glucuronate <=> UDP-2,3-diacetamido-2,3-dideoxy-alpha-D-mannuronate  (system)
   Genes: IB49_07975
   Note: Included by getKEGGModelForOrganism (without HMMs)

Genes: IB49_09145, IB49_14525, IB49_08890, IB49_09155, IB49_09080, IB49_10420, IB49_07990, IB49_09265, IB49_09475, IB49_03165, IB49_11120, IB49_12180, IB49_09090, IB49_06305, IB49_06310, IB49_02500, IB49_09085, IB49_13260, IB49_12195, IB49_02510, IB49_05285, IB49_09140, IB49_04020, IB49_09935, IB49_03170, IB49_11115, IB49_09775, IB49_15245, IB49_02190, IB49_06610, IB49_14865, IB49_08420, IB49_01795, IB49_07975